1-Acyl-sn-glycero-3-phosphoethanolamine (N-C14:0) metabolism (SMP0700152)

Organism: Vibrio fluvialis PG41
Category: Metabolite Pathway / Metabolic
Propagated by homology from SMP0653278

Summary
The metabolism of 1-Acyl-sn-glycero-3-phosphoethanolamine compounds represents a tightly coordinated sequence of biosynthetic and degradative processes that connect lipid metabolism with central carbon pathways such as glycolysis. The pathway typically begins with the formation of glycerol 3-phosphate, generated through the NADPH-dependent reduction of dihydroxyacetone phosphate (DHAP) by glycerol-3-phosphate dehydrogenase, linking the lipid pathway to glycolytic intermediates. This glycerol 3-phosphate then serves as a foundational scaffold for phospholipid biosynthesis. In the first acylation step, glycerol-3-phosphate acyltransferase transfers an acyl group from a corresponding acyl-CoA (such as lauroyl-, myristoyl-, or palmitoyl-CoA) to the sn-1 position, producing a lysophosphatidic acid (LysoPA) species. A second acyl chain, typically unsaturated, is added at the sn-2 position by 1-acylglycerol-3-phosphate O-acyltransferase, forming a fully acylated phosphatidic acid (PA). This PA is then activated by CDP-diglyceride synthetase using cytidine triphosphate (CTP) to yield CDP-diacylglycerol (CDP-DG), a key intermediate in the biosynthesis of phospholipids. Through the action of phosphatidylserine synthase, L-serine is incorporated to form phosphatidylserine (PS), which is subsequently decarboxylated by phosphatidylserine decarboxylase to produce phosphatidylethanolamine (PE). This PE can then undergo N-acylation of its ethanolamine headgroup, catalyzed by phospholipase A1, which transfers an additional acyl group (often saturated) from an acyl-CoA to form 1-Acyl-sn-glycero-3-phosphoethanolamine (N-acyl-PE). At this point, the N-acyl-PE molecule may function as a membrane-associated signaling or structural lipid. However, it can also be routed back into central metabolism. Glycerophosphoryl diester phosphodiesterase hydrolyzes the compound to yield 1-acyl-sn-glycerol 3-phosphate, ethanolamine, and a proton. The liberated ethanolamine is further catabolized by ethanolamine ammonia-lyase, which converts it into acetaldehyde and ammonia. Acetaldehyde is then oxidized by acetaldehyde dehydrogenase in the presence of NAD⁺ and Coenzyme A to form acetyl-CoA, a core metabolic intermediate that feeds directly into the TCA cycle or glycolysis via the acetyl-CoA.